De Novo Triacylglycerol Biosynthesis TG(18:1(11Z)/20:3(8Z,11Z,14Z)/22:5(4Z,7Z,10Z,13Z,16Z)) (SMP0090312, PW091332)

Organism: Rattus norvegicus
Category: Metabolic

Description
A triglyceride (TG, triacylglycerol, TAG, or triacylglyceride) is an ester derived from glycerol and three fatty acids. Triglycerides are the main constituents of body fat in humans and other animals, as well as vegetable fat. They are also present in the blood to enable the bidirectional transference of adipose fat and blood glucose from the liver, and are a major component of human skin oils (Wikipedia). De novo biosynthesis of triglycerides is also known as the phosphatidic acid pathway, and it is mainly associated with the liver and adipose tissue. All membrane-localized enzymes are coloured dark green in the image. First, dihydroxyacetone phosphate (or glycerone phosphate) from glycolysis is used by the cytosolic enzyme glycerol-3-phosphate dehydrogenase [NAD(+)] to synthesize sn-glycerol 3-phosphate. Second, the mitochondrial outer membrane enzyme glycerol-3-phosphate acyltransferase esterifies an acyl-group to the sn-1 position of sn-glycerol 3-phosphate to form 1-acyl-sn-glycerol 3-phosphate (lysophosphatidic acid or LPA). The next three steps are localized to the endoplasmic reticulum membrane. The enzyme 1-acyl-sn-glycerol-3-phosphate acyltransferase converts LPA into phosphatidic acid (1,2-diacyl-sn-glycerol 3-phosphate) by esterifying an acyl-group to the sn-2 position of the glycerol backbone. Next, magnesium-dependent phosphatidate phosphatase catalyzes the conversion of phosphatidic acid into diacylglycerol. Last, the enzyme diacylglycerol O-acyltransferase synthesizes triacylglycerol from diacylglycerol and a fatty acyl-CoA.

Proteins
Glycerol-3-phosphate dehydrogenase [NAD(+)] (Gpd1l, D3ZAP9); Glycerol-3-phosphate acyltransferase 2, mitochondrial (Gpat2, D3ZI76); 1-acylglycerol-3-phosphate O-acyltransferase 1; Lipin 2; Diacylglycerol O-acyltransferase 1 (Dgat1, Q9ERM3)

Metabolites
Coenzyme A; DG(18:1(11Z)/20:3(8Z,11Z,14Z)/0:0); Dihomo-gamma-Linolenoyl-CoA; Dihydroxyacetone phosphate; Glycerol 3-phosphate; Hydrogen Ion; LPA(18:1(11Z)/0:0); NAD; NADH; Osbondoyl-CoA; PA(18:1(11Z)/20:3(8Z,11Z,14Z)); Phosphate; TG(18:1(11Z)/20:3(8Z,11Z,14Z)/22:5(4Z,7Z,10Z,13Z,16Z)); Water; cis-Vaccenoyl-CoA

Reactions and transport
1. NADH + Dihydroxyacetone phosphate + Hydrogen Ion => NAD + Glycerol 3-phosphate; enzyme: Glycerol-3-phosphate dehydrogenase [NAD(+)], cytoplasmic (Gpd1l)
2. Glycerol 3-phosphate + cis-Vaccenoyl-CoA => Coenzyme A + LPA(18:1(11Z)/0:0); enzyme: Glycerol-3-phosphate acyltransferase 2, mitochondrial (Gpat2)
3. Transport: LPA(18:1(11Z)/0:0) [Mitochondrial Outer Membrane] => LPA(18:1(11Z)/0:0) [Endoplasmic Reticulum Membrane]
4. Dihomo-gamma-Linolenoyl-CoA + LPA(18:1(11Z)/0:0) => Coenzyme A + PA(18:1(11Z)/20:3(8Z,11Z,14Z)); enzyme: 1-acylglycerol-3-phosphate O-acyltransferase 1
5. Water + PA(18:1(11Z)/20:3(8Z,11Z,14Z)) => DG(18:1(11Z)/20:3(8Z,11Z,14Z)/0:0) + Phosphate; enzyme: Lipin 2
6. Osbondoyl-CoA + DG(18:1(11Z)/20:3(8Z,11Z,14Z)/0:0) => Coenzyme A + TG(18:1(11Z)/20:3(8Z,11Z,14Z)/22:5(4Z,7Z,10Z,13Z,16Z)); enzyme: Diacylglycerol O-acyltransferase (Dgat1)

Linked pathways
Glycolysis via Dihydroxyacetone phosphate